Pathway: Mismatch repair - Paenibacillus polymyxa M1
KEGG pathway ppo03430
Organism: Paenibacillus polymyxa M1 (Prokaryotes > Bacteria > Bacilli > Paenibacillus)
The steps and any description are KEGG's general ones. This genome's genes are matched to them by orthology.
Class: Genetic Information Processing > Replication and repair

## Genes
- mutS3 (PPM_2813): DNA mismatch repair protein mutS [K03555]
- mutS2 (PPM_1357): DNA mismatch repair protein mutS [K07456]
- mutS1 (PPM_2538): DNA mismatch repair protein mutS [K07456]
- mutL (PPM_2812): DNA mismatch repair protein mutL [K03572]
- yjcD (PPM_0562): ATP-dependent DNA helicase, UvrD/REP family [K03657; EC 5.6.2.4]
- yvgS (PPM_1786): helicase, UvrD/Rep family [K03657; EC 5.6.2.4]
- uvrD (PPM_3839): UvrD/Rep helicase family protein [K03657; EC 5.6.2.4]
- pcrA3 (PPM_4490): DNA helicase II / ATP-dependent DNA helicase PcrA [K03657; EC 5.6.2.4]
- xseA (PPM_3030): exodeoxyribonuclease VII, large subunit [K03601; EC 3.1.11.6]
- xseB (PPM_3029): exodeoxyribonuclease 7 small subunit [K03602; EC 3.1.11.6]
- recJ (PPM_3852): single-stranded-DNA-specific exonuclease RecJ [K07462; EC 3.1.-.-]
- ssb (PPM_5054): Single-stranded DNA-binding protein SSB [K03111]
- ssb1 (PPM_p0185): single-stranded DNA-binding protein [K03111]
- dnaE (PPM_1559): DNA polymerase III, alpha subunit [K02337; EC 2.7.7.7]
- polC3 (PPM_1927): DNA polymerase III alpha subunit [K03763; EC 2.7.7.7]
- dnaN1 (PPM_0002): DNA polymerase III, beta subunit [K02338; EC 2.7.7.7]
- dnaN3 (PPM_2789): DNA polymerase III, beta subunit [K02338; EC 2.7.7.7]
- pcnA (PPM_p0204): DNA polymerase III subunit beta [K02338; EC 2.7.7.7]
- dnaX (PPM_0138): DNA polymerase III, gamma and tau subunit [K02343; EC 2.7.7.7]
- yqeN (PPM_3444): putative DNA polymerase III, delta subunit [K02340; EC 2.7.7.7]
- holB (PPM_0016): DNA polymerase III, delta prime subunit [K02341; EC 2.7.7.7]
- polC1 (PPM_1719): hypothetical protein [K02342; EC 2.7.7.7]
- ligA3 (PPM_4489): NAD-dependent DNA ligase LigA [K01972; EC 6.5.1.2]
- M1_3919 (PPM_3547): hypothetical protein [K06223; EC 2.1.1.72]
- dam (PPM_p0011): DNA adenine methylase [K06223; EC 2.1.1.72]
